Transport, periplasmatic in Parabacteroides sp ASF519 (part 3 of 3)
Subsystem of AGORA2 Parabacteroides sp ASF519, a genome-scale metabolic model of Parabacteroides sp ASF519, version 2.01. It holds 543 reactions.
Reactions are grouped by the subsystem they have in other AGORA2 strains.

359. Misonidazole Glucuronide diffusion extracellular to periplasm
   Misonidazole Glucuronide [extracellular] <-> Misonidazole Glucuronide [periplasm]

360. Misonidazole diffusion extracellular to periplasm
   Misonidazole [extracellular] <-> Misonidazole [periplasm]

361. Mn2+ diffusion extracellular to periplasm
   Mn2+ [extracellular] <-> Mn2+ [periplasm]

362. manganese transport in via proton symport, periplasmatic
   H+ [periplasm] + Mn2+ [periplasm] -> H+ [cytoplasm] + Mn2+ [cytoplasm]

363. Morphine 3-Glucuronide diffusion extracellular to periplasm
   Morphine 3-Glucuronide [extracellular] <-> Morphine 3-Glucuronide [periplasm]

364. Morphine 6-Glucuronide diffusion extracellular to periplasm
   Morphine 6-Glucuronide [extracellular] <-> Morphine 6-Glucuronide [periplasm]

365. Morphine diffusion extracellular to periplasm
   Morphine [extracellular] <-> Morphine [periplasm]

366. Metronidazole Beta-D-Glucuronide diffusion extracellular to periplasm
   Metronidazole Beta-D-Glucuronide [extracellular] <-> Metronidazole Beta-D-Glucuronide [periplasm]

367. Metronidazole diffusion extracellular to periplasm
   Metronidazole [extracellular] <-> Metronidazole [periplasm]

368. Sodium diffusion extracellular to periplasm
   Sodium [extracellular] <-> Sodium [periplasm]

369. Sodium Proton Antiporter (H:Na Is 1:1), periplasmatic
   H+ [periplasm] + Sodium [cytoplasm] <-> H+ [cytoplasm] + Sodium [periplasm]

370. Nitrosochloramphenicol diffusion extracellular to periplasm
   Nitrosochloramphenicol [extracellular] <-> Nitrosochloramphenicol [periplasm]

371. Nitrosochloramphenicol transport, reversible, hypothetical reaction, periplasmatic
   Nitrosochloramphenicol [periplasm] <-> Nitrosochloramphenicol [cytoplasm]

372. Transport of Ammonium ion, periplasmatic
   Ammonium [periplasm] <-> Ammonium [cytoplasm]

373. Ammonium diffusion extracellular to periplasm
   Ammonium [extracellular] <-> Ammonium [periplasm]

374. Nitrate diffusion extracellular to periplasm
   Nitrate [extracellular] <-> Nitrate [periplasm]

375. nitrate transport via ABC system, periplasmatic, EC 3.6.3.26
   ATP [cytoplasm] + H2O [cytoplasm] + Nitrate [periplasm] -> ADP [cytoplasm] + H+ [cytoplasm] + Nitrate [cytoplasm] + phosphate [cytoplasm]

376. Nisoldipine (M5) Glucuronide diffusion extracellular to periplasm
   Nisoldipine (M5) Glucuronide [extracellular] <-> Nisoldipine (M5) Glucuronide [periplasm]

377. Nisoldipine (M5) diffusion extracellular to periplasm
   Nisoldipine (M5) [extracellular] <-> Nisoldipine (M5) [periplasm]

378. Norverapamil Glucuronide diffusion extracellular to periplasm
   Norverapamil Glucuronide [extracellular] <-> Norverapamil Glucuronide [periplasm]

379. Norverapamil diffusion extracellular to periplasm
   Norverapamil [extracellular] <-> Norverapamil [periplasm]

380. Nitrazepam, Benzalin, Neozepam diffusion extracellular to periplasm
   Nitrazepam, Benzalin, Neozepam [extracellular] <-> Nitrazepam, Benzalin, Neozepam [periplasm]

381. Nitrazepam transport, reversible, hypothetical reaction, periplasmatic
   Nitrazepam, Benzalin, Neozepam [periplasm] <-> Nitrazepam, Benzalin, Neozepam [cytoplasm]

382. N-Hydroxylated Phenacetin Glucuronide diffusion extracellular to periplasm
   N-Hydroxylated Phenacetin Glucuronide [extracellular] <-> N-Hydroxylated Phenacetin Glucuronide [periplasm]

383. N-Hydroxylated Phenacetin diffusion extracellular to periplasm
   N-Hydroxylated Phenacetin [extracellular] <-> N-Hydroxylated Phenacetin [periplasm]

384. O2 transport in via diffusion, periplasmatic
   O2 [periplasm] -> O2 [cytoplasm]

385. O2 diffusion extracellular to periplasm
   O2 [extracellular] <-> O2 [periplasm]

386. O-Desmethylepigalantamine Glucuronide diffusion extracellular to periplasm
   O-Desmethylepigalantamine Glucuronide [extracellular] <-> O-Desmethylepigalantamine Glucuronide [periplasm]

387. O-Desmethylepigalantamine diffusion extracellular to periplasm
   O-Desmethylepigalantamine [extracellular] <-> O-Desmethylepigalantamine [periplasm]

388. O-Desmethylgalantamine Glucuronide diffusion extracellular to periplasm
   O-Desmethylgalantamine Glucuronide [extracellular] <-> O-Desmethylgalantamine Glucuronide [periplasm]

389. O-Desmethylgalantamine diffusion extracellular to periplasm
   O-Desmethylgalantamine [extracellular] <-> O-Desmethylgalantamine [periplasm]

390. Etravarine Monohydroxylated Glucuronide (M7) diffusion extracellular to periplasm
   Etravarine Monohydroxylated Glucuronide (M7) [extracellular] <-> Etravarine Monohydroxylated Glucuronide (M7) [periplasm]

391. Etravarine Monohydroxylated (M1, M2, M3) diffusion extracellular to periplasm
   Etravarine Monohydroxylated (M1, M2, M3) [extracellular] <-> Etravarine Monohydroxylated (M1, M2, M3) [periplasm]

392. Phenobarbital O-Glucuronide diffusion extracellular to periplasm
   Phenobarbital O-Glucuronide [extracellular] <-> Phenobarbital O-Glucuronide [periplasm]

393. P-Hydroxyphenobarbital diffusion extracellular to periplasm
   P-Hydroxyphenobarbital [extracellular] <-> P-Hydroxyphenobarbital [periplasm]

394. Ornithine diffusion extracellular to periplasm
   Ornithine [extracellular] <-> Ornithine [periplasm]

395. orntithine reversible transport in via proton symport, periplasmatic
   H+ [periplasm] + Ornithine [periplasm] <-> H+ [cytoplasm] + Ornithine [cytoplasm]

396. Lead diffusion extracellular to periplasm
   Lead [extracellular] <-> Lead [periplasm]

397. Lead (Pb+2) ABC transporter, periplasmatic
   ATP [cytoplasm] + H2O [cytoplasm] + Lead [cytoplasm] -> ADP [cytoplasm] + H+ [cytoplasm] + Lead [periplasm] + phosphate [cytoplasm]

398. Protoheme diffusion extracellular to periplasm
   Protoheme [extracellular] <-> Protoheme [periplasm]

399. Heme transport via ABC system, periplasmatic
   ATP [cytoplasm] + H2O [cytoplasm] + Protoheme [periplasm] -> ADP [cytoplasm] + H+ [cytoplasm] + Protoheme [cytoplasm] + phosphate [cytoplasm]

400. L-phenylalanine diffusion extracellular to periplasm
   L-phenylalanine [extracellular] <-> L-phenylalanine [periplasm]

401. L-phenylalanine reversible transport via proton symport, periplasmatic
   H+ [periplasm] + L-phenylalanine [periplasm] <-> H+ [cytoplasm] + L-phenylalanine [cytoplasm]

402. 3-(3-Hydroxyphenyl)Propionate Glucuronide diffusion extracellular to periplasm
   3-(3-Hydroxyphenyl)Propionate Glucuronide [extracellular] <-> 3-(3-Hydroxyphenyl)Propionate Glucuronide [periplasm]

403. p-hydroxyphenylpropionic acid diffusion extracellular to periplasm
   p-hydroxyphenylpropionic acid [extracellular] <-> p-hydroxyphenylpropionic acid [periplasm]

404. Phenacetin Glucuronide diffusion extracellular to periplasm
   Phenacetin Glucuronide [extracellular] <-> Phenacetin Glucuronide [periplasm]

405. phosphate transport via ABC system, periplasmatic
   ATP [cytoplasm] + H2O [cytoplasm] + phosphate [periplasm] -> ADP [cytoplasm] + H+ [cytoplasm] + 2 phosphate [cytoplasm]

406. PIt6b irreversible, periplasmatic
   H+ [periplasm] + phosphate [periplasm] -> H+ [cytoplasm] + phosphate [cytoplasm]

407. PIt7ir, periplasmatic
   3 Sodium [periplasm] + phosphate [periplasm] -> 3 Sodium [cytoplasm] + phosphate [cytoplasm]

408. hydrogenphosphate diffusion extracellular to periplasm
   phosphate [extracellular] <-> phosphate [periplasm]

409. Propionate transport via proton symport reversible, periplasmatic
   H+ [cytoplasm] + Propionate [cytoplasm] <-> H+ [periplasm] + Propionate [periplasm]

410. propionate diffusion extracellular to periplasm
   Propionate [extracellular] <-> Propionate [periplasm]

411. Diphosphate export via proton symport, periplasmatic
   H+ [cytoplasm] + Diphosphate [cytoplasm] -> H+ [periplasm] + Diphosphate [periplasm]

412. Diphosphate diffusion extracellular to periplasm
   Diphosphate [extracellular] <-> Diphosphate [periplasm]

413. Probenecid Acyl Beta-D-Glucuronide diffusion extracellular to periplasm
   Probenecid Acyl Beta-D-Glucuronide [extracellular] <-> Probenecid Acyl Beta-D-Glucuronide [periplasm]

414. Probenecid diffusion extracellular to periplasm
   Probenecid [extracellular] <-> Probenecid [periplasm]

415. Prontosil Glucuronide diffusion extracellular to periplasm
   Prontosil Glucuronide [extracellular] <-> Prontosil Glucuronide [periplasm]

416. Prontosil diffusion extracellular to periplasm
   Prontosil [extracellular] <-> Prontosil [periplasm]

417. Propranolol Glucuronide diffusion extracellular to periplasm
   Propranolol Glucuronide [extracellular] <-> Propranolol Glucuronide [periplasm]

418. Propranolol diffusion extracellular to periplasm
   Propranolol [extracellular] <-> Propranolol [periplasm]

419. L-proline diffusion extracellular to periplasm
   L-proline [extracellular] <-> L-proline [periplasm]

420. proline transporter, periplasmatic
   Sodium [periplasm] + L-proline [periplasm] <-> Sodium [cytoplasm] + L-proline [cytoplasm]

421. Paroxetine Mii Glucuronide diffusion extracellular to periplasm
   Paroxetine Mii Glucuronide [extracellular] <-> Paroxetine Mii Glucuronide [periplasm]

422. Paroxetine Mii diffusion extracellular to periplasm
   Paroxetine Mii [extracellular] <-> Paroxetine Mii [periplasm]

423. Paroxetine Mi Glucuronide diffusion extracellular to periplasm
   Paroxetine Mi Glucuronide [extracellular] <-> Paroxetine Mi Glucuronide [periplasm]

424. Paroxetine Mi diffusion extracellular to periplasm
   Paroxetine Mi [extracellular] <-> Paroxetine Mi [periplasm]

425. Putrescine diffusion extracellular to periplasm
   Putrescine [extracellular] <-> Putrescine [periplasm]

426. Putrescine-ABC transport, periplasmatic, EC 3.6.3.31
   ATP [cytoplasm] + H2O [cytoplasm] + Putrescine [periplasm] -> ADP [cytoplasm] + H+ [cytoplasm] + phosphate [cytoplasm] + Putrescine [cytoplasm]

427. pitavastatin-glucuronide diffusion extracellular to periplasm
   pitavastatin-glucuronide [extracellular] <-> pitavastatin-glucuronide [periplasm]

428. pitavastatin diffusion extracellular to periplasm
   pitavastatin [extracellular] <-> pitavastatin [periplasm]

429. pravastatin glucuronide diffusion extracellular to periplasm
   pravastatin glucuronide [extracellular] <-> pravastatin glucuronide [periplasm]

430. pravastatin diffusion extracellular to periplasm
   pravastatin [extracellular] <-> pravastatin [periplasm]

431. Lactam N-Glucuronide Of R406 diffusion extracellular to periplasm
   Lactam N-Glucuronide Of R406 [extracellular] <-> Lactam N-Glucuronide Of R406 [periplasm]

432. R406 diffusion extracellular to periplasm
   R406 [extracellular] <-> R406 [periplasm]

433. Glucuronide R529 diffusion extracellular to periplasm
   Glucuronide R529 [extracellular] <-> Glucuronide R529 [periplasm]

434. R529 diffusion extracellular to periplasm
   R529 [extracellular] <-> R529 [periplasm]

435. R788 (Fostamatinib) diffusion extracellular to periplasm
   R788 (Fostamatinib) [extracellular] <-> R788 (Fostamatinib) [periplasm]

436. regorafenib-N-β-glucuronide diffusion extracellular to periplasm
   regorafenib-N-β-glucuronide [extracellular] <-> regorafenib-N-β-glucuronide [periplasm]

437. Regorafenib diffusion extracellular to periplasm
   Regorafenib [extracellular] <-> Regorafenib [periplasm]

438. Repaglinide Acyl-Beta-D-Glucuronide diffusion extracellular to periplasm
   Repaglinide Acyl-Beta-D-Glucuronide [extracellular] <-> Repaglinide Acyl-Beta-D-Glucuronide [periplasm]

439. Repaglinide diffusion extracellular to periplasm
   Repaglinide [extracellular] <-> Repaglinide [periplasm]

440. L-Rhamnose diffusion extracellular to periplasm
   L-Rhamnose [extracellular] <-> L-Rhamnose [periplasm]

441. L-rhamnose transport via proton symport, periplasmatic
   H+ [periplasm] + L-Rhamnose [periplasm] <-> H+ [cytoplasm] + L-Rhamnose [cytoplasm]

442. SKF 104557 Carbamyl Glucuronide diffusion extracellular to periplasm
   SKF 104557 Carbamyl Glucuronide [extracellular] <-> SKF 104557 Carbamyl Glucuronide [periplasm]

443. SKF 104557  (N-Despropyl Ropinirole) diffusion extracellular to periplasm
   SKF 104557 (N-Despropyl Ropinirole) [extracellular] <-> SKF 104557 (N-Despropyl Ropinirole) [periplasm]

444. SKF 96990 Glucuronide diffusion extracellular to periplasm
   SKF 96990 Glucuronide [extracellular] <-> SKF 96990 Glucuronide [periplasm]

445. SKF 96990 diffusion extracellular to periplasm
   SKF 96990 [extracellular] <-> SKF 96990 [periplasm]

446. SKF 89124 Glucuronide diffusion extracellular to periplasm
   SKF 89124 Glucuronide [extracellular] <-> SKF 89124 Glucuronide [periplasm]

447. Hydroxy Ropinirole diffusion extracellular to periplasm
   Hydroxy Ropinirole [extracellular] <-> Hydroxy Ropinirole [periplasm]

448. rosuvastatin-glucuronide diffusion extracellular to periplasm
   rosuvastatin-glucuronide [extracellular] <-> rosuvastatin-glucuronide [periplasm]

449. rosuvastatin diffusion extracellular to periplasm
   rosuvastatin [extracellular] <-> rosuvastatin [periplasm]

450. Sb-611855 (Intermediate Of M3) diffusion extracellular to periplasm
   Sb-611855 (Intermediate Of M3) [extracellular] <-> Sb-611855 (Intermediate Of M3) [periplasm]

451. Sb_Y (Intermediate Of M4) diffusion extracellular to periplasm
   Sb_Y (Intermediate Of M4) [extracellular] <-> Sb_Y (Intermediate Of M4) [periplasm]

452. SCH 488128 diffusion extracellular to periplasm
   SCH 488128 [extracellular] <-> SCH 488128 [periplasm]

453. SCH 57871 Glucuronide diffusion extracellular to periplasm
   SCH 57871 Glucuronide [extracellular] <-> SCH 57871 Glucuronide [periplasm]

454. SCH 57871 diffusion extracellular to periplasm
   SCH 57871 [extracellular] <-> SCH 57871 [periplasm]

455. L-serine diffusion extracellular to periplasm
   L-serine [extracellular] <-> L-serine [periplasm]

456. L-serine reversible transport via proton symport, periplasmatic
   H+ [periplasm] + L-serine [periplasm] <-> H+ [cytoplasm] + L-serine [cytoplasm]

457. Nw 1689 Acyl Glucuronide diffusion extracellular to periplasm
   Nw 1689 Acyl Glucuronide [extracellular] <-> Nw 1689 Acyl Glucuronide [periplasm]

458. Nw 1689 (N-Dealkylated Safinamide) diffusion extracellular to periplasm
   Nw 1689 (N-Dealkylated Safinamide) [extracellular] <-> Nw 1689 (N-Dealkylated Safinamide) [periplasm]

459. Sulfathiazole Glucuronide diffusion extracellular to periplasm
   Sulfathiazole Glucuronide [extracellular] <-> Sulfathiazole Glucuronide [periplasm]

460. Sulfathiazole diffusion extracellular to periplasm
   Sulfathiazole [extracellular] <-> Sulfathiazole [periplasm]

461. Siroheme diffusion extracellular to periplasm
   Siroheme [extracellular] <-> Siroheme [periplasm]

462. Siroheme transport via ABC system, periplasmatic
   ATP [cytoplasm] + H2O [cytoplasm] + Siroheme [periplasm] -> ADP [cytoplasm] + H+ [cytoplasm] + phosphate [cytoplasm] + Siroheme [cytoplasm]

463. simvastatin-acyl-glucuronide diffusion extracellular to periplasm
   simvastatin-acyl-glucuronide [extracellular] <-> simvastatin-acyl-glucuronide [periplasm]

464. 2-Sulfamoylacetylphenol Glucuronide diffusion extracellular to periplasm
   2-Sulfamoylacetylphenol Glucuronide [extracellular] <-> 2-Sulfamoylacetylphenol Glucuronide [periplasm]

465. 2-Sulfamoylacetylphenol diffusion extracellular to periplasm
   2-Sulfamoylacetylphenol [extracellular] <-> 2-Sulfamoylacetylphenol [periplasm]

466. simvastatin dihydroxy acid form diffusion extracellular to periplasm
   simvastatin dihydroxy acid form [extracellular] <-> simvastatin dihydroxy acid form [periplasm]

467. SN38 glucuronide diffusion extracellular to periplasm
   SN38 glucuronide [extracellular] <-> SN38 glucuronide [periplasm]

468. SN-38 diffusion extracellular to periplasm
   SN-38 [extracellular] <-> SN-38 [periplasm]

469. sulfate diffusion extracellular to periplasm
   sulfate [extracellular] <-> sulfate [periplasm]

470. sulfate transport in via proton symport, periplasmatic
   H+ [periplasm] + sulfate [periplasm] <-> H+ [cytoplasm] + sulfate [cytoplasm]

471. Spermidine diffusion extracellular to periplasm
   Spermidine [extracellular] <-> Spermidine [periplasm]

472. spermidine transport via ABC system, periplasmatic, EC 3.6.3.31
   ATP [cytoplasm] + H2O [cytoplasm] + Spermidine [periplasm] -> ADP [cytoplasm] + H+ [cytoplasm] + phosphate [cytoplasm] + Spermidine [cytoplasm]

473. Sulfinpyrazone Glucuronide diffusion extracellular to periplasm
   Sulfinpyrazone Glucuronide [extracellular] <-> Sulfinpyrazone Glucuronide [periplasm]

474. Sulfinpyrazone Sulfone Glucuronide diffusion extracellular to periplasm
   Sulfinpyrazone Sulfone Glucuronide [extracellular] <-> Sulfinpyrazone Sulfone Glucuronide [periplasm]

475. Sulfinpyrazone Sulfone diffusion extracellular to periplasm
   Sulfinpyrazone Sulfone [extracellular] <-> Sulfinpyrazone Sulfone [periplasm]

476. Sulfinpyrazone diffusion extracellular to periplasm
   Sulfinpyrazone [extracellular] <-> Sulfinpyrazone [periplasm]

477. Sorivudine diffusion extracellular to periplasm
   Sorivudine [extracellular] <-> Sorivudine [periplasm]

478. Sorivudine transport in via proton symport, periplasmatic
   H+ [periplasm] + Sorivudine [periplasm] -> H+ [cytoplasm] + Sorivudine [cytoplasm]

479. Sitagliptin M3 (Ether Glucuronide Conjugate Of A Hydroxylated Derivative) diffusion extracellular to periplasm
   Sitagliptin M3 (Ether Glucuronide Conjugate Of A Hydroxylated Derivative) [extracellular] <-> Sitagliptin M3 (Ether Glucuronide Conjugate Of A Hydroxylated Derivative) [periplasm]

480. Sitagliptin M4 (N-Carbomyl Glucuronide Conjugate) diffusion extracellular to periplasm
   Sitagliptin M4 (N-Carbomyl Glucuronide Conjugate) [extracellular] <-> Sitagliptin M4 (N-Carbomyl Glucuronide Conjugate) [periplasm]

481. Sitagliptin diffusion extracellular to periplasm
   Sitagliptin [extracellular] <-> Sitagliptin [periplasm]

482. Succinate diffusion extracellular to periplasm
   Succinate [extracellular] <-> Succinate [periplasm]

483. succinate transport via proton symport, periplasmatic
   H+ [periplasm] + Succinate [periplasm] <-> H+ [cytoplasm] + Succinate [cytoplasm]

484. S-4-Hydroxywarfarin Glucuronate diffusion extracellular to periplasm
   S-4-Hydroxywarfarin Glucuronate [extracellular] <-> S-4-Hydroxywarfarin Glucuronate [periplasm]

485. S-4-Hydroxywarfarin diffusion extracellular to periplasm
   S-4-Hydroxywarfarin [extracellular] <-> S-4-Hydroxywarfarin [periplasm]

486. S-6-Hydroxywarfarin Glucuronate diffusion extracellular to periplasm
   S-6-Hydroxywarfarin Glucuronate [extracellular] <-> S-6-Hydroxywarfarin Glucuronate [periplasm]

487. S-6-Hydroxywarfarin diffusion extracellular to periplasm
   S-6-Hydroxywarfarin [extracellular] <-> S-6-Hydroxywarfarin [periplasm]

488. N-(2-Methyl-3-Chlorophenyl)-Anthranilic Acid diffusion extracellular to periplasm
   N-(2-Methyl-3-Chlorophenyl)-Anthranilic Acid [extracellular] <-> N-(2-Methyl-3-Chlorophenyl)-Anthranilic Acid [periplasm]

489. Taurine diffusion extracellular to periplasm
   Taurine [extracellular] <-> Taurine [periplasm]

490. taurine transport via ABC system, periplasmatic, EC 3.6.3.36
   ATP [cytoplasm] + H2O [cytoplasm] + Taurine [periplasm] -> ADP [cytoplasm] + H+ [cytoplasm] + phosphate [cytoplasm] + Taurine [cytoplasm]

491. Taurocholate diffusion extracellular to periplasm
   taurocholate [extracellular] <-> taurocholate [periplasm]

492. taurochenodeoxycholate diffusion extracellular to periplasm
   taurochenodeoxycholate [extracellular] <-> taurochenodeoxycholate [periplasm]

493. Troglitazone Glucuronide diffusion extracellular to periplasm
   Troglitazone Glucuronide [extracellular] <-> Troglitazone Glucuronide [periplasm]

494. Troglitazone diffusion extracellular to periplasm
   Troglitazone [extracellular] <-> Troglitazone [periplasm]

495. L-threonine diffusion extracellular to periplasm
   L-threonine [extracellular] <-> L-threonine [periplasm]

496. L-threonine reversible transport via proton symport, periplasmatic
   H+ [periplasm] + L-threonine [periplasm] <-> H+ [cytoplasm] + L-threonine [cytoplasm]

497. thiomethyl-sulphoxide-conjugate-acetaminophen diffusion extracellular to periplasm
   thiomethyl-sulphoxide-conjugate-acetaminophen [extracellular] <-> thiomethyl-sulphoxide-conjugate-acetaminophen [periplasm]

498. Thymidine diffusion extracellular to periplasm
   Thymidine [extracellular] <-> Thymidine [periplasm]

499. Thymidine Transport in via Proton Symport Reversible, periplasmatic
   H+ [periplasm] + Thymidine [periplasm] <-> H+ [cytoplasm] + Thymidine [cytoplasm]

500. Tolfenamic Acid 1A diffusion extracellular to periplasm
   Tolfenamic Acid 1A [extracellular] <-> Tolfenamic Acid 1A [periplasm]

501. Tolfenamic Acid 1B diffusion extracellular to periplasm
   Tolfenamic Acid 1B [extracellular] <-> Tolfenamic Acid 1B [periplasm]

502. Tolfenamic Acid 1X diffusion extracellular to periplasm
   Tolfenamic Acid 1X [extracellular] <-> Tolfenamic Acid 1X [periplasm]

503. Tolfenamic Acid 2A diffusion extracellular to periplasm
   Tolfenamic Acid 2A [extracellular] <-> Tolfenamic Acid 2A [periplasm]

504. Tolfenamic Acid 2 diffusion extracellular to periplasm
   Tolfenamic Acid 2 [extracellular] <-> Tolfenamic Acid 2 [periplasm]

505. Tolfenamic Acid 3 diffusion extracellular to periplasm
   Tolfenamic Acid 3 [extracellular] <-> Tolfenamic Acid 3 [periplasm]

506. Tolfenamic Acid 4 diffusion extracellular to periplasm
   Tolfenamic Acid 4 [extracellular] <-> Tolfenamic Acid 4 [periplasm]

507. N-(2-Hydroxymethyl-3-Chlorophenyl)-Anthranilic Acid  diffusion extracellular to periplasm
   N-(2-Hydroxymethyl-3-Chlorophenyl)-Anthranilic Acid [extracellular] <-> N-(2-Hydroxymethyl-3-Chlorophenyl)-Anthranilic Acid [periplasm]

508. N-(2-Hydroxymethyl-3-Chloro-4-Hydroxyphenyl)-Anthranilic Acid  diffusion extracellular to periplasm
   N-(2-Hydroxymethyl-3-Chloro-4-Hydroxyphenyl)-Anthranilic Acid [extracellular] <-> N-(2-Hydroxymethyl-3-Chloro-4-Hydroxyphenyl)-Anthranilic Acid [periplasm]

509. N-(2-Formyl-3-Chlorophenyl) Anthranilic Acid  diffusion extracellular to periplasm
   N-(2-Formyl-3-Chlorophenyl) Anthranilic Acid [extracellular] <-> N-(2-Formyl-3-Chlorophenyl) Anthranilic Acid [periplasm]

510. Tolfenamic Acid M4A diffusion extracellular to periplasm
   Tolfenamic Acid M4A [extracellular] <-> Tolfenamic Acid M4A [periplasm]

511. N-(2-Methyl-3- Chloro-4-Hydroxyphenyl)-Anthranilic Acid  diffusion extracellular to periplasm
   N-(2-Methyl-3- Chloro-4-Hydroxyphenyl)-Anthranilic Acid [extracellular] <-> N-(2-Methyl-3- Chloro-4-Hydroxyphenyl)-Anthranilic Acid [periplasm]

512. Tolfenamic Acid M5A diffusion extracellular to periplasm
   Tolfenamic Acid M5A [extracellular] <-> Tolfenamic Acid M5A [periplasm]

513. Tolfenamic Acid M5B diffusion extracellular to periplasm
   Tolfenamic Acid M5B [extracellular] <-> Tolfenamic Acid M5B [periplasm]

514. N-(2-Methyl-3-Chloro-5-Hydroxyphenyl)-Anthranilic Acid  diffusion extracellular to periplasm
   N-(2-Methyl-3-Chloro-5-Hydroxyphenyl)-Anthranilic Acid [extracellular] <-> N-(2-Methyl-3-Chloro-5-Hydroxyphenyl)-Anthranilic Acid [periplasm]

515. N-(2-Carboxy-3-Chlorophenyl)-Anthranilic Acid  diffusion extracellular to periplasm
   N-(2-Carboxy-3-Chlorophenyl)-Anthranilic Acid [extracellular] <-> N-(2-Carboxy-3-Chlorophenyl)-Anthranilic Acid [periplasm]

516. N-(2-Methyl-3-Chloro-4-Metoxyphenyl)-Anthranilic Acid  diffusion extracellular to periplasm
   N-(2-Methyl-3-Chloro-4-Metoxyphenyl)-Anthranilic Acid [extracellular] <-> N-(2-Methyl-3-Chloro-4-Metoxyphenyl)-Anthranilic Acid [periplasm]

517. Tolfenamic Acid diffusion extracellular to periplasm
   Tolfenamic Acid [extracellular] <-> Tolfenamic Acid [periplasm]

518. Telmisartan Glucuronide diffusion extracellular to periplasm
   Telmisartan Glucuronide [extracellular] <-> Telmisartan Glucuronide [periplasm]

519. Telmisartan diffusion extracellular to periplasm
   Telmisartan [extracellular] <-> Telmisartan [periplasm]

520. thiomethyl-conjugate-acetaminophen diffusion extracellular to periplasm
   thiomethyl-conjugate-acetaminophen [extracellular] <-> thiomethyl-conjugate-acetaminophen [periplasm]

521. Tolcapone N-Acetyl Amino Glucuronide diffusion extracellular to periplasm
   Tolcapone N-Acetyl Amino Glucuronide [extracellular] <-> Tolcapone N-Acetyl Amino Glucuronide [periplasm]

522. Tolcapone N-Acetyl Amino Metabolite diffusion extracellular to periplasm
   Tolcapone N-Acetyl Amino Metabolite [extracellular] <-> Tolcapone N-Acetyl Amino Metabolite [periplasm]

523. Tolcapone Amine Glucuronide diffusion extracellular to periplasm
   Tolcapone Amine Glucuronide [extracellular] <-> Tolcapone Amine Glucuronide [periplasm]

524. Tolcapone Amine Derivative diffusion extracellular to periplasm
   Tolcapone Amine Derivative [extracellular] <-> Tolcapone Amine Derivative [periplasm]

525. Tolcapone 3-Beta-D-Glucuronide diffusion extracellular to periplasm
   Tolcapone 3-Beta-D-Glucuronide [extracellular] <-> Tolcapone 3-Beta-D-Glucuronide [periplasm]

526. Tolcapone diffusion extracellular to periplasm
   Tolcapone [extracellular] <-> Tolcapone [periplasm]

527. Tempol Hydroxylamine diffusion extracellular to periplasm
   Tempol Hydroxylamine [extracellular] <-> Tempol Hydroxylamine [periplasm]

528. Tempol 1-O-Glucuronide And 4-O-Glucoside diffusion extracellular to periplasm
   Tempol 1-O-Glucuronide And 4-O-Glucoside [extracellular] <-> Tempol 1-O-Glucuronide And 4-O-Glucoside [periplasm]

529. Tempol 4-O-Glucuronide diffusion extracellular to periplasm
   Tempol 4-O-Glucuronide [extracellular] <-> Tempol 4-O-Glucuronide [periplasm]

530. Tempol 4-O-Glucoside diffusion extracellular to periplasm
   Tempol 4-O-Glucoside [extracellular] <-> Tempol 4-O-Glucoside [periplasm]

531. thiomethyl-sulphoxide-acetaminophen-glucuronide diffusion extracellular to periplasm
   thiomethyl-sulphoxide-acetaminophen-glucuronide [extracellular] <-> thiomethyl-sulphoxide-acetaminophen-glucuronide [periplasm]

532. tetradecanoate (n-C14:0) diffusion extracellular to periplasm
   tetradecanoate (n-C14:0) [extracellular] <-> tetradecanoate (n-C14:0) [periplasm]

533. Tetradecanoate transport via proton symport, periplasmatic
   H+ [periplasm] + tetradecanoate (n-C14:0) [periplasm] -> H+ [cytoplasm] + tetradecanoate (n-C14:0) [cytoplasm]

534. L-tyrosine diffusion extracellular to periplasm
   L-tyrosine [extracellular] <-> L-tyrosine [periplasm]

535. L-tyrosine reversible transport via proton symport, periplasmatic
   H+ [periplasm] + L-tyrosine [periplasm] <-> H+ [cytoplasm] + L-tyrosine [cytoplasm]

536. uracil diffusion extracellular to periplasm
   uracil [extracellular] <-> uracil [periplasm]

537. uracil transport in via proton symport, periplasmatic
   H+ [periplasm] + uracil [periplasm] -> H+ [cytoplasm] + uracil [cytoplasm]

538. Uridine diffusion extracellular to periplasm
   Uridine [extracellular] <-> Uridine [periplasm]

539. Uridine Transport in via Proton Symport Reversible, periplasmatic
   H+ [periplasm] + Uridine [periplasm] <-> H+ [cytoplasm] + Uridine [cytoplasm]

540. Xanthine diffusion extracellular to periplasm
   Xanthine [extracellular] <-> Xanthine [periplasm]

541. xanthine transport in via proton symport, periplasmatic
   H+ [periplasm] + Xanthine [periplasm] -> H+ [cytoplasm] + Xanthine [cytoplasm]

542. aldehydo-D-xylose diffusion extracellular to periplasm
   aldehydo-D-xylose [extracellular] <-> aldehydo-D-xylose [periplasm]

543. D-Xylose Reversible Transport, periplasmatic
   aldehydo-D-xylose [periplasm] <-> aldehydo-D-xylose [cytoplasm]